output (mishakula-group/BioEMMA_article): UDP-alpha-D-galactose biosynthesis
Organism: an organism or community that the file does not name
3 reactions and 1 gene.

reaction | equation | compartment | EC | gene rule | PMID
UDPglucose 4-epimerase | UDP-glucose <-> UDP-galactose | cytosol | 5.1.3.2 | BJKHBEAE_00644 | -
UDP-N-acetyl-D-glucosamine 4-epimerase | UDP-N-acetylglucosamine <-> UDP-N-acetyl-D-galactosamine | cytosol | 5.1.3.2 | BJKHBEAE_00644 | -
dTDPglucose 4-epimerase | dTDPglucose <-> dTDP-galactose | cytosol | 5.1.3.2 | BJKHBEAE_00644 | -